One subsystem of Path2Models BMID000000142640, a genome-scale metabolic model of Helicobacter pylori (strain 908): 6 reactions and 6 genes.
The model assigns no subsystems; reactions are grouped by the KEGG pathway of their KEGG reaction, so a group may be only a fragment of its pathway. Arrows are two-way because the pipeline did not curate directions.

1. UDP-N-acetylmuramoyl-L-alanine:D-glutamate ligase(ADP-forming), EC 6.3.2.9
   H(+) + ADP + phosphate + UDP-N-acetylmuramoyl-L-alanyl-D-glutamate(4-) <-> UDP-N-acetylmuramoyl-L-alaninate(3-) + ATP + D-glutamate  (intracellular)
   Genes: hp908_0491

2. glutamate racemase, EC 5.1.1.3
   L-glutamate <-> D-glutamate  (intracellular)
   Genes: hp908_0553

3. UDP-N-acetylmuramate:L-alanine ligase (ADP-forming), EC 6.3.2.8
   H(+) + UDP-N-acetylmuramoyl-L-alaninate(3-) + ADP + phosphate <-> ATP + L-alanine zwitterion + UDP-N-acetyl-alpha-D-muramate  (intracellular)
   Genes: hp908_0634

4. L-Glutamine amidohydrolase, EC 1.4.1.13, 1.4.7.1, 3.5.1.2, 3.5.1.38, 4.3.3.6, 6.3.5.4, 6.3.5.5
   H2O + L-glutamine zwitterion <-> NH4(+) + L-glutamate  (intracellular)
   Genes: hp908_0510

5. L-Glutamate:NADP+ oxidoreductase (deaminating), EC 1.4.1.13, 1.4.1.2, 1.4.1.3, 1.4.1.4
   H2O + NADP(+) + L-glutamate <-> H(+) + NH4(+) + 2-oxoglutarate + NADPH  (intracellular)
   Genes: hp908_1066 or hp908_0683

6. L-glutamate:NAD+ oxidoreductase (deaminating), EC 1.4.1.2, 1.4.1.3, 1.4.1.4
   H2O + NAD(+) + L-glutamate <-> H(+) + NADH(2-) + NH4(+) + 2-oxoglutarate  (intracellular)
   Genes: hp908_1066 or hp908_0683

Genes: hp908_1066, hp908_0683, hp908_0634, hp908_0491, hp908_0553, hp908_0510

Subsystem: D-Glutamine and D-glutamate metabolism